A KEGG organism pathway
Organism: Flavobacterium psychrophilum JIP02/86 (Prokaryotes > Bacteria > Bacteroidota > Flavobacterium)
Projected from a reference pathway through KEGG orthologs, so not all of it need apply to this organism.

Reaction sequence 1
(1) Pyruvate => (S)-2-Acetolactate. (S)-2-Acetolactate + CO2 <=> 2 Pyruvate (R00226, EC 2.2.1.6). Catalysed by acetolactate synthase I/II/III large subunit: ilvB (FP0448); acetolactate synthase I/III small subunit: ilvH (FP0447).
(2) (S)-2-Acetolactate <=> 3-Hydroxy-3-methyl-2-oxobutanoic acid (R05071, EC 1.1.1.86). Catalysed by ketol-acid reductoisomerase: ilvC (FP0446).
(3) 3-Hydroxy-3-methyl-2-oxobutanoic acid => (R)-2,3-Dihydroxy-3-methylbutanoate. (R)-2,3-Dihydroxy-3-methylbutanoate + NADP+ <=> 3-Hydroxy-3-methyl-2-oxobutanoic acid + NADPH + H+ (R04440, EC 1.1.1.86). Catalysed by ketol-acid reductoisomerase: ilvC.
Alternative to steps 2-3: (S)-2-Acetolactate => (R)-2,3-Dihydroxy-3-methylbutanoate. (R)-2,3-Dihydroxy-3-methylbutanoate + NADP+ <=> (S)-2-Acetolactate + NADPH + H+ (R04439, EC 1.1.1.86). Catalysed by ketol-acid reductoisomerase: ilvC.
(4) (R)-2,3-Dihydroxy-3-methylbutanoate => 3-Methyl-2-oxobutanoic acid. (R)-2,3-Dihydroxy-3-methylbutanoate <=> 3-Methyl-2-oxobutanoic acid + H2O (R04441, EC 4.2.1.9). Catalysed by dihydroxy-acid dehydratase: ilvD (FP0449).
(5) 3-Methyl-2-oxobutanoic acid <=> L-Valine. L-Valine + 2-Oxoglutarate <=> 3-Methyl-2-oxobutanoic acid + L-Glutamate (R01214, EC 2.6.1.42). Catalysed by branched-chain amino acid aminotransferase: ilvE (FP0450), FP1741, FP2006.
(6) New starting compound: 2-Oxobutanoate => (S)-2-Aceto-2-hydroxybutanoate. Pyruvate + 2-Oxobutanoate <=> (S)-2-Aceto-2-hydroxybutanoate + CO2 (R08648, EC 2.2.1.6). Catalysed by acetolactate synthase I/II/III large subunit: ilvB; acetolactate synthase I/III small subunit: ilvH.
(7) (S)-2-Aceto-2-hydroxybutanoate <=> (R)-3-Hydroxy-3-methyl-2-oxopentanoate (R05069, EC 1.1.1.86). Catalysed by ketol-acid reductoisomerase: ilvC.
(8) (R)-3-Hydroxy-3-methyl-2-oxopentanoate => (R)-2,3-Dihydroxy-3-methylpentanoate. (R)-2,3-Dihydroxy-3-methylpentanoate + NADP+ <=> (R)-3-Hydroxy-3-methyl-2-oxopentanoate + NADPH + H+ (R05068, EC 1.1.1.86). Catalysed by ketol-acid reductoisomerase: ilvC.
(9) (R)-2,3-Dihydroxy-3-methylpentanoate => (S)-3-Methyl-2-oxopentanoic acid. (R)-2,3-Dihydroxy-3-methylpentanoate <=> (S)-3-Methyl-2-oxopentanoic acid + H2O (R05070, EC 4.2.1.9). Catalysed by dihydroxy-acid dehydratase: ilvD.
(10) (S)-3-Methyl-2-oxopentanoic acid <=> L-Isoleucine. L-Isoleucine + 2-Oxoglutarate <=> (S)-3-Methyl-2-oxopentanoic acid + L-Glutamate (R02199, EC 2.6.1.42). Catalysed by branched-chain amino acid aminotransferase: ilvE, FP1741, FP2006.

Reaction sequence 2
(1) Oxaloacetate + Acetyl-CoA => Citrate. Citrate + CoA <=> Acetyl-CoA + H2O + Oxaloacetate (R00351, EC 2.3.3.1). Catalysed by citrate synthase: gltA (FP1308).
(2) Citrate => Isocitrate. Citrate <=> cis-Aconitate + H2O (R01325, EC 4.2.1.3). Catalysed by aconitate hydratase: acnA (FP1164). Then: Isocitrate <=> cis-Aconitate + H2O (R01900, EC 4.2.1.3). Catalysed by aconitate hydratase: acnA. Alternatively: Citrate <=> Isocitrate (R01324, EC 4.2.1.3). Catalysed by aconitate hydratase: acnA.
(3) Isocitrate => 2-Oxoglutarate. Isocitrate + NADP+ <=> Oxalosuccinate + NADPH + H+ (R01899, EC 1.1.1.42). Catalysed by isocitrate dehydrogenase: icd (FP1872). Then: Oxalosuccinate <=> 2-Oxoglutarate + CO2 (R00268, EC 1.1.1.42). Catalysed by isocitrate dehydrogenase: icd. Alternatively: Isocitrate + NADP+ <=> 2-Oxoglutarate + CO2 + NADPH + H+ (R00267, EC 1.1.1.42). Catalysed by isocitrate dehydrogenase: icd.

Further reactions
N-Acetyl-L-glutamate 5-semialdehyde => N-Acetylornithine. N-Acetylornithine + 2-Oxoglutarate <=> N-Acetyl-L-glutamate 5-semialdehyde + L-Glutamate (R02283, EC 2.6.1.11). Catalysed by acetylornithine/N-succinyldiaminopimelate aminotransferase: argD (FP1771).
L-Aspartate => 4-Phospho-L-aspartate. ATP + L-Aspartate <=> ADP + 4-Phospho-L-aspartate (R00480, EC 2.7.2.4). Catalysed by aspartate kinase: lysC (FP0302).
4-Phospho-L-aspartate => L-Aspartate 4-semialdehyde. L-Aspartate 4-semialdehyde + Orthophosphate + NADP+ <=> 4-Phospho-L-aspartate + NADPH + H+ (R02291, EC 1.2.1.11). Catalysed by aspartate-semialdehyde dehydrogenase: asd (FP0524).
Links 2-Oxoglutarate + L-Phenylalanine and L-Glutamate + Phenylpyruvate. L-Phenylalanine + 2-Oxoglutarate <=> Phenylpyruvate + L-Glutamate (R00694, EC 2.6.1.1). Catalysed by aspartate aminotransferase: aspC1 (FP0412), aspC2 (FP1696).
Links 2-Oxoglutarate + L-Tyrosine and L-Glutamate + 3-(4-Hydroxyphenyl)pyruvate. L-Tyrosine + 2-Oxoglutarate <=> 3-(4-Hydroxyphenyl)pyruvate + L-Glutamate (R00734, EC 2.6.1.1). Catalysed by aspartate aminotransferase: aspC1, aspC2.
2-Oxoglutarate => Succinyl-CoA. 2-Oxoglutarate + CoA + NAD+ <=> Succinyl-CoA + CO2 + NADH + H+ (R08549, EC 1.2.1.105). Catalysed by 2-oxoglutarate dehydrogenase E1 component: sucA (FP2408); dihydrolipoyl dehydrogenase: lpdA2 (FP0706), lpdA1 (FP1735); 2-oxoglutarate dehydrogenase E2 component (dihydrolipoamide succinyltransferase): bfmBB (FP0590), sucB (FP2409).
2-Oxoadipate => Glutaryl-CoA. 2-Oxoadipate + CoA + NAD+ <=> Glutaryl-CoA + CO2 + NADH + H+ (R01933, EC 1.2.1.-). Catalysed by dihydrolipoyl dehydrogenase: lpdA2, lpdA1; 2-oxoglutarate dehydrogenase E2 component (dihydrolipoamide succinyltransferase): bfmBB, sucB.
Pyruvate => Acetyl-CoA. Pyruvate + CoA + NAD+ <=> Acetyl-CoA + CO2 + NADH + H+ (R00209, EC 1.2.1.104). Catalysed by pyruvate dehydrogenase E1 component subunit alpha: pdhA (FP1385); pyruvate dehydrogenase E1 component subunit beta: pdhB (FP0337); dihydrolipoyl dehydrogenase: lpdA2, lpdA1; pyruvate dehydrogenase E2 component (dihydrolipoyllysine-residue acetyltransferase): pdhC (FP1384).
3-Methyl-2-oxobutanoic acid => 2-Methylpropanoyl-CoA. 3-Methyl-2-oxobutanoic acid + CoA + NAD+ <=> 2-Methylpropanoyl-CoA + CO2 + NADH + H+ (R01210, EC 1.2.1.25). Catalysed by dihydrolipoyl dehydrogenase: lpdA2, lpdA1; 2-oxoisovalerate dehydrogenase E1 component: bfmBA (FP1028).
2-Oxobutanoate <=> (S)-2-Aminobutanoate. (S)-2-Aminobutanoate + 2-Oxoglutarate <=> 2-Oxobutanoate + L-Glutamate (R10991, EC 2.6.1.42). Catalysed by branched-chain amino acid aminotransferase: ilvE, FP1741, FP2006.
(S)-3-Methyl-2-oxopentanoic acid => (S)-2-Methylbutanoyl-CoA. (S)-3-Methyl-2-oxopentanoic acid + CoA + NAD+ <=> (S)-2-Methylbutanoyl-CoA + CO2 + NADH + H+ (R03171, EC 1.2.1.25). Catalysed by dihydrolipoyl dehydrogenase: lpdA2, lpdA1; 2-oxoisovalerate dehydrogenase E1 component: bfmBA.
Oxaloacetate <=> L-Aspartate. L-Aspartate + 2-Oxoglutarate <=> Oxaloacetate + L-Glutamate (R00355, EC 2.6.1.1). Catalysed by aspartate aminotransferase: aspC1, aspC2.
4-Methyl-2-oxopentanoate <=> L-Leucine. L-Leucine + 2-Oxoglutarate <=> 4-Methyl-2-oxopentanoate + L-Glutamate (R01090, EC 2.6.1.42). Catalysed by branched-chain amino acid aminotransferase: ilvE, FP1741, FP2006.
4-Methyl-2-oxopentanoate => 3-Methylbutanoyl-CoA. 4-Methyl-2-oxopentanoate + CoA + NAD+ <=> 3-Methylbutanoyl-CoA + CO2 + NADH + H+ (R01651, EC 1.2.1.25). Catalysed by dihydrolipoyl dehydrogenase: lpdA2, lpdA1; 2-oxoisovalerate dehydrogenase E1 component: bfmBA.
Links 2-Oxo-5-methylthiopentanoic acid and Homomethionine. 2-Oxo-5-methylthiopentanoic acid + L-Amino acid <=> Homomethionine + 2-Oxo acid (R08622, EC 2.6.1.-). Catalysed by branched-chain amino acid aminotransferase: ilvE, FP1741, FP2006.
Links 2-Oxo-6-methylthiohexanoic acid and Dihomomethionine. 2-Oxo-6-methylthiohexanoic acid + L-Amino acid <=> Dihomomethionine + 2-Oxo acid (R08626, EC 2.6.1.-). Catalysed by branched-chain amino acid aminotransferase: ilvE, FP1741, FP2006.

The pathway described above: 2-Oxocarboxylic acid metabolism - Flavobacterium psychrophilum JIP02/86
KEGG pathway fps01210
Class: Pathway map

Modules complete in this genome
Valine/isoleucine biosynthesis, pyruvate => valine / 2-oxobutanoate => isoleucine (M00019)
Citrate cycle, first carbon oxidation, oxaloacetate => 2-oxoglutarate (M00010)
Citrate cycle, second carbon oxidation, 2-oxoglutarate => oxaloacetate (M00011)
Pyruvate oxidation, pyruvate => acetyl-CoA (M00307)
